A KEGG organism pathway
Organism: Agrococcus sp. Marseille-Q4369 (Prokaryotes > Bacteria > Actinomycetota > Agrococcus)
Derived from the reference map by orthology, which does not show that the pathway is active here.

## Reactions
- L-Tyrosine => L-Tyrosyl-tRNA(Tyr). ATP + L-Tyrosine + tRNA(Tyr) <=> AMP + Diphosphate + L-Tyrosyl-tRNA(Tyr) (R02918, EC 6.1.1.1). Catalysed by tyrosyl-tRNA synthetase: JSQ78_04280.
- L-Alanine => L-Alanyl-tRNA. ATP + L-Alanine + tRNA(Ala) <=> AMP + Diphosphate + L-Alanyl-tRNA (R03038, EC 6.1.1.7). Catalysed by alanyl-tRNA synthetase: alaS (JSQ78_02145).
- L-Arginine => L-Arginyl-tRNA(Arg). ATP + L-Arginine + tRNA(Arg) <=> AMP + Diphosphate + L-Arginyl-tRNA(Arg) (R03646, EC 6.1.1.19). Catalysed by arginyl-tRNA synthetase: JSQ78_05005.
- L-Asparaginyl-tRNA(Asn) => L-Aspartyl-tRNA(Asn). L-Asparaginyl-tRNA(Asn) + L-Glutamate + Orthophosphate + ADP <=> L-Aspartyl-tRNA(Asn) + L-Glutamine + ATP + H2O (R04212, EC 6.3.5.6). Catalysed by aspartyl-tRNA(Asn)/glutamyl-tRNA(Gln) amidotransferase subunit A: gatA (JSQ78_01165); aspartyl-tRNA(Asn)/glutamyl-tRNA(Gln) amidotransferase subunit B: gatB (JSQ78_01170); aspartyl-tRNA(Asn)/glutamyl-tRNA(Gln) amidotransferase subunit C: gatC (JSQ78_01160).
- L-Cysteine => L-Cysteinyl-tRNA(Cys). ATP + L-Cysteine + tRNA(Cys) <=> AMP + Diphosphate + L-Cysteinyl-tRNA(Cys) (R03650, EC 6.1.1.16). Catalysed by cysteinyl-tRNA synthetase: JSQ78_06270.
- Glutaminyl-tRNA => L-Glutamyl-tRNA(Gln). Glutaminyl-tRNA + L-Glutamate + Orthophosphate + ADP <=> L-Glutamyl-tRNA(Gln) + L-Glutamine + ATP + H2O (R03905, EC 6.3.5.7). Catalysed by aspartyl-tRNA(Asn)/glutamyl-tRNA(Gln) amidotransferase subunit A: gatA; aspartyl-tRNA(Asn)/glutamyl-tRNA(Gln) amidotransferase subunit B: gatB; aspartyl-tRNA(Asn)/glutamyl-tRNA(Gln) amidotransferase subunit C: gatC.
- Glycine => Glycyl-tRNA(Gly). ATP + Glycine + tRNA(Gly) <=> AMP + Diphosphate + Glycyl-tRNA(Gly) (R03654, EC 6.1.1.14). Catalysed by glycyl-tRNA synthetase: JSQ78_01555.
- L-Histidine => L-Histidyl-tRNA(His). ATP + L-Histidine + tRNA(His) <=> AMP + Diphosphate + L-Histidyl-tRNA(His) (R03655, EC 6.1.1.21). Catalysed by histidyl-tRNA synthetase: JSQ78_12605.
- L-Isoleucine => L-Isoleucyl-tRNA(Ile). ATP + L-Isoleucine + tRNA(Ile) <=> AMP + Diphosphate + L-Isoleucyl-tRNA(Ile) (R03656, EC 6.1.1.5). Catalysed by isoleucyl-tRNA synthetase: JSQ78_03455.
- L-Leucine => L-Leucyl-tRNA. ATP + L-Leucine + tRNA(Leu) <=> AMP + Diphosphate + L-Leucyl-tRNA (R03657, EC 6.1.1.4). Catalysed by leucyl-tRNA synthetase: JSQ78_01385.
- L-Lysine => L-Lysyl-tRNA. ATP + L-Lysine + tRNA(Lys) <=> AMP + Diphosphate + L-Lysyl-tRNA (R03658, EC 6.1.1.6). Catalysed by lysyl-tRNA synthetase, class I: JSQ78_07480.
- L-Methionine => L-Methionyl-tRNA. ATP + L-Methionine + tRNA(Met) <=> AMP + Diphosphate + L-Methionyl-tRNA (R03659, EC 6.1.1.10). Catalysed by methionyl-tRNA synthetase: JSQ78_05615.
- L-Methionyl-tRNA + 10-Formyltetrahydrofolate <=> Tetrahydrofolate + N-Formylmethionyl-tRNA (R03940, EC 2.1.2.9). Catalysed by methionyl-tRNA formyltransferase: JSQ78_02260.
- L-Phenylalanine => L-Phenylalanyl-tRNA(Phe). ATP + L-Phenylalanine + tRNA(Phe) <=> AMP + Diphosphate + L-Phenylalanyl-tRNA(Phe) (R03660, EC 6.1.1.20). Catalysed by phenylalanyl-tRNA synthetase alpha chain: pheS (JSQ78_04320); phenylalanyl-tRNA synthetase beta chain: JSQ78_04315.
- L-Proline => L-Prolyl-tRNA(Pro). ATP + L-Proline + tRNA(Pro) <=> AMP + Diphosphate + L-Prolyl-tRNA(Pro) (R03661, EC 6.1.1.15). Catalysed by prolyl-tRNA synthetase: JSQ78_04695.
- L-Serine => L-Seryl-tRNA(Ser). ATP + L-Serine + tRNA(Ser) <=> AMP + Diphosphate + L-Seryl-tRNA(Ser) (R03662, EC 6.1.1.11). Catalysed by seryl-tRNA synthetase: serS (JSQ78_11125).
- L-Threonine => L-Threonyl-tRNA(Thr). ATP + L-Threonine + tRNA(Thr) <=> AMP + Diphosphate + L-Threonyl-tRNA(Thr) (R03663, EC 6.1.1.3). Catalysed by threonyl-tRNA synthetase: JSQ78_02035.
- L-Tryptophan => L-Tryptophanyl-tRNA(Trp). ATP + L-Tryptophan + tRNA(Trp) <=> AMP + Diphosphate + L-Tryptophanyl-tRNA(Trp) (R03664, EC 6.1.1.2). Catalysed by tryptophanyl-tRNA synthetase: trpS (JSQ78_12030).
- L-Valine => L-Valyl-tRNA(Val). ATP + L-Valine + tRNA(Val) <=> AMP + Diphosphate + L-Valyl-tRNA(Val) (R03665, EC 6.1.1.9). Catalysed by valyl-tRNA synthetase: valS (JSQ78_03530).
- L-Glutamate => L-Glutamyl-tRNA(Glu). tRNA(Glu) + L-Glutamate + ATP <=> L-Glutamyl-tRNA(Glu) + Diphosphate + AMP (R05578, EC 6.1.1.17). Catalysed by glutamyl-tRNA synthetase: JSQ78_13025.
- L-Serine => L-Seryl-tRNA(Sec). ATP + L-Serine + tRNA(Sec) <=> AMP + Diphosphate + L-Seryl-tRNA(Sec) (R08218, EC 6.1.1.11). Catalysed by seryl-tRNA synthetase: serS.

## Other genes on the map
- JSQ78_03285: tRNA-Ala [K14218]
- JSQ78_05940: tRNA-Ala [K14218]
- JSQ78_09060: tRNA-Ala [K14218]
- JSQ78_01260: tRNA-Arg [K14219]
- JSQ78_05080: tRNA-Arg [K14219]
- JSQ78_06140: tRNA-Arg [K14219]
- JSQ78_11155: tRNA-Arg [K14219]
- JSQ78_01585: tRNA-Asn [K14220]
- JSQ78_07570: tRNA-Asp [K14221]
- JSQ78_02015: tRNA-Cys [K14222]
- JSQ78_12440: tRNA-Gln [K14223]
- JSQ78_13040: tRNA-Gln [K14223]
- JSQ78_07565: tRNA-Glu [K14224]
- JSQ78_13165: tRNA-Glu [K14224]
- JSQ78_02010: tRNA-Gly [K14225]
- JSQ78_03660: tRNA-Gly [K14225]
- JSQ78_07680: tRNA-Gly [K14225]
- JSQ78_01240: tRNA-His [K14226]
- JSQ78_09055: tRNA-Ile [K14227]
- JSQ78_00210: tRNA-Leu [K14228]
- JSQ78_02345: tRNA-Leu [K14228]
- JSQ78_02685: tRNA-Leu [K14228]
- JSQ78_06465: tRNA-Leu [K14228]
- JSQ78_09155: tRNA-Leu [K14228]
- JSQ78_10130: tRNA-Leu [K14228]
- JSQ78_06395: tRNA-Lys [K14229]
- JSQ78_12725: tRNA-Lys [K14229]
- JSQ78_00075: tRNA-Met [K14230]
- JSQ78_01610: tRNA-Ile [K14230]
- JSQ78_11520: tRNA-Met [K14230]
- JSQ78_07575: tRNA-Phe [K14231]
- JSQ78_03640: tRNA-Pro [K14232]
- JSQ78_04125: tRNA-Pro [K14232]
- JSQ78_11830: tRNA-Pro [K14232]
- JSQ78_07380: tRNA-Ser [K14233]
- JSQ78_11135: tRNA-Ser [K14233]
- JSQ78_11145: tRNA-Ser [K14233]
- JSQ78_11760: tRNA-Ser [K14233]
- JSQ78_06240: tRNA-Thr [K14234]
- JSQ78_11515: tRNA-Thr [K14234]
- JSQ78_11925: tRNA-Thr [K14234]
- JSQ78_11580: tRNA-Trp [K14235]
- JSQ78_11460: tRNA-Tyr [K14236]
- JSQ78_01710: tRNA-Val [K14237]
- JSQ78_02005: tRNA-Val [K14237]
- JSQ78_02020: tRNA-Val [K14237]

Name of this pathway: Aminoacyl-tRNA biosynthesis - Agrococcus sp. Marseille-Q4369
KEGG pathway agro00970
Class: Genetic Information Processing > Translation
